One subsystem of Gut microbiome atlas model msp_1403, a genome-scale metabolic model of Blautia sp. 2789STDY5834862 (metagenomic species pangenome msp_1403): 3 reactions.
The model file names no subsystems; reactions are grouped by the subsystem or pathway that their identifiers have in BiGG, VMH, KEGG or MetaCyc, so a group may be only a fragment of its pathway.

reaction | equation | compartment | EC | gene rule | PMID
rxn07804 | 2 NADPH + 2 H+ + Trinitrotoluene -> H2O + 2 NADP + 4-Hydroxylamino-2,6-dinitrotoluene | cytosol | 1.-.-.- | - | -
rxn07807 | 2 NADH + 2 H+ + Trinitrotoluene -> H2O + 2 NAD + 4-Hydroxylamino-2,6-dinitrotoluene | cytosol | 1.-.-.- | - | -
rxn07832 | 2 NADH + 2 H+ + Trinitrotoluene <-> H2O + 2 NAD + 2-Hydroxylamino-4,6-dinitrotoluene | cytosol | 1.-.-.- | - | -

Subsystem: Nitrotoluene degradation